AGORA2 Escherichia coli DEC6C: Vitamin B2 metabolism
Organism: Escherichia coli DEC6C
15 reactions and 17 genes.

1. 3,4-Dihydroxy-2-butanone-4-phosphate synthase (DB4PS), EC 4.1.99.12
   D-ribulose 5-phosphate(2-) → 3,4-dihydroxy-2-butanone 4-phosphate + Formate + H+  (cytosol)
   Genes: 868162.3.3780_6.peg

2. riboflavin synthase (RBFSa), EC 2.5.1.9
   4-(1-D-Ribitylamino)-5-aminouracil + 3,4-dihydroxy-2-butanone 4-phosphate → 6,7-Dimethyl-8-(1-D-ribityl)lumazine + 2 H2O + phosphate  (cytosol)
   Genes: 868162.3.580_8.peg

3. riboflavin synthase (RBFSb), EC 2.5.1.9
   2 6,7-Dimethyl-8-(1-D-ribityl)lumazine → 4-(1-D-Ribitylamino)-5-aminouracil + Riboflavin  (cytosol)
   Genes: 868162.3.2059_10.peg

4. CTP:riboflavin 5-phosphotransferase (RBF5PT)
   CTP + Riboflavin ⇌ CDP + FMN + H+  (cytosol)
   Genes: WP_001300387.1

5. FMN Adenylyltransferase (FMNAT), EC 2.7.7.2
   ATP + FMN + H+ → FAD + Diphosphate  (cytosol)
   Genes: 868162.3.5293_19_17.peg

6. FMN reductase (FMNRx), EC 1.5.1.29
   FMN + H+ + NADH → Reduced FMN + NAD+  (cytosol)
   Genes: WP_001028083.1 or ECDEC6C_RS06030

7. Riboflavin Kinase (RBFK), EC 2.7.1.26
   ATP + Riboflavin → ADP + FMN + H+  (cytosol)
   Genes: 868162.3.5293_19_17.peg

8. diaminohydroxyphosphoribosylaminopryrimidine deaminase (25drapp) (DHPPDA2), EC 3.5.4.26
   2,5-Diamino-6-(ribosylamino)-4-(3H)-pyrimidinone 5-phosphate + H2O + H+ → 5-Amino-6-(5-phosphoribosylamino)uracil + Ammonium  (cytosol)
   Genes: 868162.3.579_2_5.peg

9. 5-amino-6-(5-phosphoribosylamino)uracil reductase (APRAUR), EC 1.1.1.193
   5-Amino-6-(5-phosphoribosylamino)uracil + H+ + NADPH → 5-Amino-6-(5-phosphoribitylamino)uracil + NADP+  (cytosol)
   Genes: 868162.3.579_2_5.peg

10. pyrimidine phosphatase (PMDPHT), EC 3.1.3.-
   5-Amino-6-(5-phosphoribitylamino)uracil + H2O → 4-(1-D-Ribitylamino)-5-aminouracil + phosphate  (cytosol)

11. Ferroxidase (FERO), EC 1.16.3.1
   4 Fe2+ + 4 H+ + O2 → 4 Fe3+ + 2 H2O  (cytosol)
   Genes: ECDEC6C_RS05325

12. GTP cyclohydrolase II (GTPCII), EC 3.5.4.25
   GTP + 3 H2O → 2,5-Diamino-6-hydroxy-4-(5-phosphoribosylamino)-pyrimidine + Formate + 2 H+ + Diphosphate  (cytosol)
   Genes: 868162.3.1574.peg

13. diaminohydroxyphosphoribosylaminopyrimidine deaminase (DHPPDA), EC 3.5.4.26
   2,5-Diamino-6-hydroxy-4-(5-phosphoribosylamino)-pyrimidine + H2O + H+ → 5-Amino-6-(5-phosphoribosylamino)uracil + Ammonium  (cytosol)
   Genes: (ECDEC6C_RS02955 and ECDEC6C_RS02955) or (ECDEC6C_RS18025 or WP_001311109.1)

14. GTP diphosphokinase (GTPDPK), EC 2.7.6.5
   ATP + GTP → AMP + Guanosine 3-diphosphate 5-triphosphate + H+  (cytosol)
   Genes: ECDEC6C_RS17440 or ECDEC6C_RS22100 or WP_000226815.1

15. 5-Nucleotidase (dTMP) (NTD5_a), EC 3.1.3.35, 3.1.3.5, 3.1.3.89
   H2O + NMN → phosphate + N-Ribosylnicotinamide  (cytosol)
   Genes: ECDEC6C_RS24325

Genes: 868162.3.579_2_5.peg, 868162.3.3780_6.peg, ECDEC6C_RS02955, ECDEC6C_RS18025, WP_001311109.1, ECDEC6C_RS05325, 868162.3.5293_19_17.peg, WP_001028083.1, ECDEC6C_RS06030, 868162.3.1574.peg, ECDEC6C_RS17440, ECDEC6C_RS22100, WP_000226815.1, ECDEC6C_RS24325, WP_001300387.1, 868162.3.580_8.peg, 868162.3.2059_10.peg